De Novo Triacylglycerol Biosynthesis TG(20:0/18:0/8:0) (SMP0026195, PW027070)

Organism: Homo sapiens
Category: Metabolic

Steps:
1. NADH + Dihydroxyacetone phosphate + Hydrogen Ion => NAD + Glycerol 3-phosphate; catalyst: Glycerol-3-phosphate dehydrogenase [NAD(+)], cytoplasmic (GPD1)
2. Eicosanoyl-CoA + Glycerol 3-phosphate => Coenzyme A + LPA(20:0/0:0); catalyst: Glycerol-3-phosphate acyltransferase 1, mitochondrial (GPAM)
3. LPA(20:0/0:0) + Stearoyl-CoA => Coenzyme A + PA(20:0/18:0); catalyst: 1-acyl-sn-glycerol-3-phosphate acyltransferase alpha (AGPAT1)
4. Water + PA(20:0/18:0) => DG(20:0/18:0/0:0) + Phosphate; catalyst: Phosphatidate phosphatase LPIN1 (LPIN1)
5. DG(20:0/18:0/0:0) + Octanoyl-CoA => Coenzyme A + TG(20:0/18:0/8:0); catalyst: Diacylglycerol O-acyltransferase 1 (DGAT1)

Linked pathways:
Glycolysis via Dihydroxyacetone phosphate

Proteins:
1-acyl-sn-glycerol-3-phosphate acyltransferase alpha (AGPAT1, Q99943); Diacylglycerol O-acyltransferase 1 (DGAT1, O75907); Glycerol-3-phosphate acyltransferase 1, mitochondrial (GPAM, Q9HCL2); Glycerol-3-phosphate dehydrogenase [NAD(+)], cytoplasmic (GPD1, P21695); Phosphatidate phosphatase LPIN1 (LPIN1, Q14693)

Metabolites:
Coenzyme A; DG(20:0/18:0/0:0); Dihydroxyacetone phosphate; Eicosanoyl-CoA; Glycerol 3-phosphate; Hydrogen Ion; LPA(20:0/0:0); NAD; NADH; Octanoyl-CoA; PA(20:0/18:0); Phosphate; Stearoyl-CoA; TG(20:0/18:0/8:0); Water

Summary:
A triglyceride (TG, triacylglycerol, TAG, or triacylglyceride) is an ester derived from glycerol and three fatty acids. Triglycerides are the main constituents of body fat in humans and other animals, as well as vegetable fat. They are also present in the blood to enable the bidirectional transference of adipose fat and blood glucose from the liver, and are a major component of human skin oils. (Wikipedia) De novo biosynthesis of triglycerides is also known as the phosphatidic acid pathway, and it is mainly associated with the liver and adipose tissue. All membrane-localized enzymes are coloured dark green in the image. First, dihydroxyacetone phosphate (or glycerone phosphate) from glycolysis is used by the cytosolic enzyme glycerol-3-phosphate dehydrogenase [NAD(+)] to synthesize sn-glycerol 3-phosphate. Second, the mitochondrial outer membrane enzyme glycerol-3-phosphate acyltransferase esterifies an acyl-group to the sn-1 position of sn-glycerol 3-phosphate to form 1-acyl-sn-glycerol 3-phosphate (lysophosphatidic acid or LPA). The next three steps are localized to the endoplasmic reticulum membrane. The enzyme 1-acyl-sn-glycerol-3-phosphate acyltransferase converts LPA into phosphatidic acid (1,2-diacyl-sn-glycerol 3-phosphate) by esterifying an acyl-group to the sn-2 position of the glycerol backbone. Next, magnesium-dependent phosphatidate phosphatase catalyzes the conversion of phosphatidic acid into diacylglycerol. Last, the enzyme diacylglycerol O-acyltransferase synthesizes triacylglycerol from diacylglycerol and a fatty acyl-CoA.

References:
PMID 18238778, PMID 21873652, PMID 16214399, PMID 8944226, PMID 24549054, PMID 7772607, PMID 14702039, PMID 17974005